One subsystem of bin54.mdl (vicru93/Community-scale-metabolic-modelling-in-AD), a genome-scale metabolic model of an organism or community that the file does not name: 18 reactions and 27 genes.
The model file names no subsystems; reactions are grouped by the subsystem or pathway that their identifiers have in BiGG, VMH, KEGG or MetaCyc, so a group may be only a fragment of its pathway.

1. carbamoyl-phosphate:N2-succinyl-L-ornithine carbamoyltransferase, EC 2.1.3.11
   H+ + Carbamoylphosphate + N2-Succinyl-L-ornithine => Phosphate + N-Succinyl-L-citrulline  (cytosol)
   Genes: bin54.fa_assembly.RAST.CDS.1202_mRNA and bin54.fa_assembly.RAST.CDS.1202
   Rhea 25887; KEGG R08937; MetaNetX MNXR112428

2. L-Arginine iminohydrolase, EC 3.5.3.6
   H2O + L-Arginine => NH3 + Citrulline  (cytosol)
   Genes: bin54.fa_assembly.RAST.CDS.715_mRNA and bin54.fa_assembly.RAST.CDS.715
   Rhea 19600; KEGG R00552; MetaNetX MNXR141840, MNXR95941

3. L-arginine carboxy-lyase (agmatine-forming), EC 4.1.1.19
   L-Arginine + H+ => CO2 + Agmatine  (cytosol)
   Genes: bin54.fa_assembly.RAST.CDS.576_mRNA and bin54.fa_assembly.RAST.CDS.576
   Rhea 17644; KEGG R00566; MetaNetX MNXR95940

4. Agmatine iminohydrolase, EC 3.5.3.12
   H2O + Agmatine => NH3 + N-Carbamoylputrescine  (cytosol)
   Genes: bin54.fa_assembly.RAST.CDS.2258 and bin54.fa_assembly.RAST.CDS.2258_mRNA
   Rhea 18040; KEGG R01416; MetaNetX MNXR95529

5. N-Carbamoylputrescine amidohydrolase, EC 3.5.1.53
   H2O + 2 H+ + N-Carbamoylputrescine => CO2 + NH3 + Putrescine  (cytosol)
   Genes: bin54.fa_assembly.RAST.CDS.2259_mRNA and bin54.fa_assembly.RAST.CDS.2259
   Rhea 22287, 22285; KEGG R01152; MetaNetX MNXR96800

6. carboxyspermidine:NADP+ oxidoreductase, EC 1.5.1.-, 1.5.1.43
   NADPH + H+ + Putrescine + L-Aspartate4-semialdehyde <=> H2O + NADP + (2S)-2-amino-5-[(3-aminopropyl)amino]pentanoate  (cytosol)
   Genes: bin54.fa_assembly.RAST.CDS.638 and bin54.fa_assembly.RAST.CDS.638_mRNA
   Rhea 34114, 34113; KEGG R09079; MetaNetX MNXR96936

7. carboxyspermidine carboxy-lyase (spermidine-forming), EC 4.1.1.96, 4.1.1.-
   H+ + (2S)-2-amino-5-[(3-aminopropyl)amino]pentanoate => CO2 + Spermidine  (cytosol)
   Genes: bin54.fa_assembly.RAST.CDS.573 and bin54.fa_assembly.RAST.CDS.573_mRNA
   Rhea 34102, 34096; KEGG R09081; MetaNetX MNXR96935

8. L-Proline:NADP+ 5-oxidoreductase, EC 1.5.1.2
   NADP + L-Proline <=> NADPH + 2 H+ + 1-Pyrroline-5-carboxylate  (cytosol)
   Genes: bin54.fa_assembly.RAST.CDS.73_mRNA and bin54.fa_assembly.RAST.CDS.73
   Rhea 14107, 14112; KEGG R01251; MetaNetX MNXR139030, MNXR102302

9. L-Proline:NAD+ 5-oxidoreductase, EC 1.5.1.2
   NAD + L-Proline <=> NADH + 2 H+ + 1-Pyrroline-5-carboxylate  (cytosol)
   Genes: bin54.fa_assembly.RAST.CDS.73_mRNA and bin54.fa_assembly.RAST.CDS.73
   Rhea 14108; KEGG R01248; MetaNetX MNXR139029, MNXR102303

10. L-Ornithine:2-oxo-acid aminotransferase, EC 2.6.1.13
   2-Oxoglutarate + Ornithine <=> L-Glutamate + L-Glutamate5-semialdehyde  (cytosol)
   Genes: bin54.fa_assembly.RAST.CDS.1985_mRNA and bin54.fa_assembly.RAST.CDS.1985
   Rhea 25163; KEGG R00667; MetaNetX MNXR102220

11. ATP:L-glutamate 5-phosphotransferase, EC 2.7.2.11
   ATP + L-Glutamate => ADP + L-Glutamyl 5-phosphate  (cytosol)
   Genes: bin54.fa_assembly.RAST.CDS.72
   Rhea 14878, 14880; KEGG R00239; MetaNetX MNXR100277

12. L-glutamate-5-semialdehyde:NADP+ 5-oxidoreductase (phosphorylating), EC 1.2.1.41
   NADPH + H+ + L-Glutamyl 5-phosphate => NADP + Phosphate + L-Glutamate5-semialdehyde  (cytosol)
   Genes: bin54.fa_assembly.RAST.CDS.71 and bin54.fa_assembly.RAST.CDS.71_mRNA
   Rhea 19544, 19543; KEGG R03313; MetaNetX MNXR99896

13. L-Glutamate 5-semialdehyde:NAD+ oxidoreductase, EC 1.5.1.12, 1.2.1.88
   H2O + NAD + L-Glutamate5-semialdehyde => NADH + L-Glutamate + 2 H+  (cytosol)
   Genes: (bin54.fa_assembly.RAST.CDS.122 and bin54.fa_assembly.RAST.CDS.122_mRNA) or bin54.fa_assembly.RAST.CDS.122
   Rhea 30236, 30238; KEGG R00245; MetaNetX MNXR103352

14. Acetyl-CoA:L-glutamate N-acetyltransferase, EC 2.3.1.1
   Acetyl-CoA + L-Glutamate => CoA + H+ + N-Acetyl-L-glutamate  (cytosol)
   Genes: bin54.fa_assembly.RAST.CDS.1903 and bin54.fa_assembly.RAST.CDS.1903_mRNA
   Rhea 24295; KEGG R00259; MetaNetX MNXR95259

15. L-glutamate 5-semialdehyde dehydratase (spontaneous)
   L-Glutamate5-semialdehyde => H2O + H+ + 1-Pyrroline-5-carboxylate  (cytosol)
   Rhea 28237; KEGG R03314; MetaNetX MNXR139188, MNXR99897

16. N-acetyl-L-glutamate-5-semialdehyde:NADP+ 5-oxidoreductase (phosphrylating), EC 1.2.1.38
   NADPH + H+ + n-acetylglutamyl-phosphate => NADP + Phosphate + 2-Acetamido-5-oxopentanoate  (cytosol)
   Genes: bin54.fa_assembly.RAST.CDS.1204_mRNA and bin54.fa_assembly.RAST.CDS.1204
   Rhea 21591; KEGG R03443; MetaNetX MNXR95530

17. rxn05129
   Phosphocreatine => Phosphate + Creatinine  (cytosol)
   KEGG R07420; MetaNetX MNXR111061

18. Carbamoyl-phosphate:L-ornithine carbamoyltransferase, EC 2.1.3.3
   Ornithine + Carbamoylphosphate => Phosphate + H+ + Citrulline  (cytosol)
   Rhea 19516; KEGG R01398; MetaNetX MNXR141874, MNXR102137

Subsystem: Arginine and proline metabolism